A KEGG organism pathway
Organism: Larimichthys crocea (large yellow croaker) (Eukaryotes > Animals > Fishes > other Teleostei)
The steps and any description are KEGG's general ones. This genome's genes are matched to them by orthology.

Reaction sequence 1:
1) Oxaloacetate + Acetyl-CoA => Citrate. Citrate + CoA <=> Acetyl-CoA + H2O + Oxaloacetate (R00351, EC 2.3.3.1). Catalysed by citrate synthase: cs (104919905).
2) Citrate => Isocitrate. Citrate <=> cis-Aconitate + H2O (R01325, EC 4.2.1.3). Catalysed by aconitate hydratase: aco2 (104918888), 104932057, aco1 (104932811). Then: Isocitrate <=> cis-Aconitate + H2O (R01900, EC 4.2.1.3). Catalysed by aconitate hydratase: aco2, 104932057, aco1. Alternatively: Citrate <=> Isocitrate (R01324, EC 4.2.1.3). Catalysed by aconitate hydratase: aco2, 104932057, aco1.
3) Isocitrate => 2-Oxoglutarate. Isocitrate + NADP+ <=> Oxalosuccinate + NADPH + H+ (R01899, EC 1.1.1.42). Catalysed by isocitrate dehydrogenase: idh2 (104917827), idh1 (104931681), 104937776. Then: Oxalosuccinate <=> 2-Oxoglutarate + CO2 (R00268, EC 1.1.1.42). Catalysed by isocitrate dehydrogenase: idh2, idh1, 104937776. Alternatively: Isocitrate + NADP+ <=> 2-Oxoglutarate + CO2 + NADPH + H+ (R00267, EC 1.1.1.42). Catalysed by isocitrate dehydrogenase: idh2, idh1, 104937776. Alternatively: Isocitrate + NAD+ <=> 2-Oxoglutarate + CO2 + NADH + H+ (R00709, EC 1.1.1.41). Catalysed by isocitrate dehydrogenase (NAD+): idh3a (104917860), 104928357, idh3b (104928936), idh3g (104932746).

Further reactions:
  3-Methyl-2-oxobutanoic acid <=> L-Valine. L-Valine + 2-Oxoglutarate <=> 3-Methyl-2-oxobutanoic acid + L-Glutamate (R01214, EC 2.6.1.42). Catalysed by branched-chain amino acid aminotransferase: bcat1 (104924765), bcat2 (104931299).
  (S)-3-Methyl-2-oxopentanoic acid <=> L-Isoleucine. L-Isoleucine + 2-Oxoglutarate <=> (S)-3-Methyl-2-oxopentanoic acid + L-Glutamate (R02199, EC 2.6.1.42). Catalysed by branched-chain amino acid aminotransferase: bcat1, bcat2.
  L-Glutamate => N-Acetyl-L-glutamate. Acetyl-CoA + L-Glutamate <=> CoA + N-Acetyl-L-glutamate (R00259, EC 2.3.1.1). Catalysed by N-acetylglutamate synthase: nags (104936976).
  N-Acetylornithine => L-Ornithine. N-Acetylornithine + H2O <=> Acetate + L-Ornithine (R00669, EC 3.5.1.14). Catalysed by aminoacylase: acy1 (104931347).
  2-Oxoglutarate <=> L-Glutamate. L-Alanine + 2-Oxoglutarate <=> Pyruvate + L-Glutamate (R00258, EC 2.6.1.2). Catalysed by alanine transaminase: gpt (104917713), si:ch211-217a12.1 (104922363), 104929222, 104931529, gpt2 (104936195).
  Links 2-Oxoglutarate + L-Phenylalanine and L-Glutamate + Phenylpyruvate. L-Phenylalanine + 2-Oxoglutarate <=> Phenylpyruvate + L-Glutamate (R00694, EC 2.6.1.1). Catalysed by aspartate aminotransferase, cytoplasmic: got1 (104929943), 104930034, got1l1 (109137396); aspartate aminotransferase, mitochondrial: got2 (104927268).
  Links 2-Oxoglutarate + L-Tyrosine and L-Glutamate + 3-(4-Hydroxyphenyl)pyruvate. L-Tyrosine + 2-Oxoglutarate <=> 3-(4-Hydroxyphenyl)pyruvate + L-Glutamate (R00734, EC 2.6.1.1). Catalysed by aspartate aminotransferase, cytoplasmic: got1, 104930034, got1l1; aspartate aminotransferase, mitochondrial: got2.
  2-Oxoglutarate => Succinyl-CoA. 2-Oxoglutarate + CoA + NAD+ <=> Succinyl-CoA + CO2 + NADH + H+ (R08549, EC 1.2.1.105). Catalysed by 2-oxoglutarate dehydrogenase E1 component: ogdhl (104930393), ogdhb (104934134), ogdha (104936534); dihydrolipoyl dehydrogenase: dld (104930615); 2-oxoglutarate dehydrogenase E2 component (dihydrolipoamide succinyltransferase): dlst (104921345), 104922423.
  2-Oxoadipate => Glutaryl-CoA. 2-Oxoadipate + CoA + NAD+ <=> Glutaryl-CoA + CO2 + NADH + H+ (R01933, EC 1.2.1.-). Catalysed by dihydrolipoyl dehydrogenase: dld; 2-oxoglutarate dehydrogenase E2 component (dihydrolipoamide succinyltransferase): dlst, 104922423; 2-oxoadipate dehydrogenase E1 component: dhtkd1 (104940683).
  2-Oxoadipate <=> L-2-Aminoadipate. L-2-Aminoadipate + 2-Oxoglutarate <=> 2-Oxoadipate + L-Glutamate (R01939, EC 2.6.1.39). Catalysed by kynurenine/2-aminoadipate aminotransferase: aadat (104938006).
  Pyruvate => Acetyl-CoA. Pyruvate + CoA + NAD+ <=> Acetyl-CoA + CO2 + NADH + H+ (R00209, EC 1.2.1.104). Catalysed by pyruvate dehydrogenase E1 component subunit alpha: pdha1a (104924583), pdha1b (104934078); pyruvate dehydrogenase E1 component subunit beta: pdhb (104930704); dihydrolipoyl dehydrogenase: dld; pyruvate dehydrogenase E2 component (dihydrolipoyllysine-residue acetyltransferase): dlat (104929921).
  3-Methyl-2-oxobutanoic acid => 2-Methylpropanoyl-CoA. 3-Methyl-2-oxobutanoic acid + CoA + NAD+ <=> 2-Methylpropanoyl-CoA + CO2 + NADH + H+ (R01210, EC 1.2.1.25). Catalysed by 2-oxoisovalerate dehydrogenase E1 component subunit alpha: bckdha (104925937); 2-oxoisovalerate dehydrogenase E1 component subunit beta: bckdhb (104929947); dihydrolipoyl dehydrogenase: dld; 2-oxoisovalerate dehydrogenase E2 component (dihydrolipoyl transacylase): dbt (104936350).
  2-Oxobutanoate <=> (S)-2-Aminobutanoate. (S)-2-Aminobutanoate + 2-Oxoglutarate <=> 2-Oxobutanoate + L-Glutamate (R10991, EC 2.6.1.42). Catalysed by branched-chain amino acid aminotransferase: bcat1, bcat2.
  2-Oxobutanoate <=> (S)-2-Aminobutanoate. L-Alanine + 2-Oxobutanoate <=> Pyruvate + (S)-2-Aminobutanoate (R10992, EC 2.6.1.44). Catalysed by alanine-glyoxylate transaminase / (R)-3-amino-2-methylpropionate-pyruvate transaminase: 104928235, 104928508.
  (S)-3-Methyl-2-oxopentanoic acid => (S)-2-Methylbutanoyl-CoA. (S)-3-Methyl-2-oxopentanoic acid + CoA + NAD+ <=> (S)-2-Methylbutanoyl-CoA + CO2 + NADH + H+ (R03171, EC 1.2.1.25). Catalysed by 2-oxoisovalerate dehydrogenase E1 component subunit alpha: bckdha; 2-oxoisovalerate dehydrogenase E1 component subunit beta: bckdhb; dihydrolipoyl dehydrogenase: dld; 2-oxoisovalerate dehydrogenase E2 component (dihydrolipoyl transacylase): dbt.
  Oxaloacetate <=> L-Aspartate. L-Aspartate + 2-Oxoglutarate <=> Oxaloacetate + L-Glutamate (R00355, EC 2.6.1.1). Catalysed by aspartate aminotransferase, cytoplasmic: got1, 104930034, got1l1; aspartate aminotransferase, mitochondrial: got2.
  4-Methyl-2-oxopentanoate <=> L-Leucine. L-Leucine + 2-Oxoglutarate <=> 4-Methyl-2-oxopentanoate + L-Glutamate (R01090, EC 2.6.1.42). Catalysed by branched-chain amino acid aminotransferase: bcat1, bcat2.
  4-Methyl-2-oxopentanoate => 3-Methylbutanoyl-CoA. 4-Methyl-2-oxopentanoate + CoA + NAD+ <=> 3-Methylbutanoyl-CoA + CO2 + NADH + H+ (R01651, EC 1.2.1.25). Catalysed by 2-oxoisovalerate dehydrogenase E1 component subunit alpha: bckdha; 2-oxoisovalerate dehydrogenase E1 component subunit beta: bckdhb; dihydrolipoyl dehydrogenase: dld; 2-oxoisovalerate dehydrogenase E2 component (dihydrolipoyl transacylase): dbt.
  L-Alanine <=> Pyruvate. L-Alanine + Glyoxylate <=> Pyruvate + Glycine (R00369, EC 2.6.1.44). Catalysed by alanine-glyoxylate transaminase / (R)-3-amino-2-methylpropionate-pyruvate transaminase: 104928235, 104928508; alanine-glyoxylate transaminase / serine-glyoxylate transaminase / serine-pyruvate transaminase: agxta (104926021), agxtb (104929186).
  Links 2-Oxo-5-methylthiopentanoic acid and Homomethionine. 2-Oxo-5-methylthiopentanoic acid + L-Amino acid <=> Homomethionine + 2-Oxo acid (R08622, EC 2.6.1.-). Catalysed by branched-chain amino acid aminotransferase: bcat1, bcat2.
  Links 2-Oxo-6-methylthiohexanoic acid and Dihomomethionine. 2-Oxo-6-methylthiohexanoic acid + L-Amino acid <=> Dihomomethionine + 2-Oxo acid (R08626, EC 2.6.1.-). Catalysed by branched-chain amino acid aminotransferase: bcat1, bcat2.

This pathway is 2-Oxocarboxylic acid metabolism - Larimichthys crocea (large yellow croaker).
KEGG pathway lco01210
Class: Pathway map

2-Oxocarboxylic acids, also called 2-oxo acids and alpha-keto acids, are the most elementary set of metabolites that includes pyruvate (2-oxopropanoate), 2-oxobutanoate, oxaloacetate (2-oxosuccinate) and 2-oxoglutarate. This diagram illustrates the architecture of chain extension and modification reaction modules for 2-oxocarboxylic acids. The chain extension module RM001 is a tricarboxylic pathway where acetyl-CoA derived carbon is used to extend the chain length by one. The chain modification modules RM002 (including RM032) and RM033, together with a reductive amination step (RC00006 or RC00036), generate basic and branched-chain amino acids, respectively. The modification module RM030 is used in the biosynthesis of glucosinolates, a class of plant secondary metabolites, for conversion to oxime followed by addition of thio-glucose moiety. Furthermore, the chain extension from 2-oxoadipate to 2-oxosuberate is followed by coenzyme B biosynthesis in methonogenic archaea.

Modules complete in this genome:
  Lysine degradation, lysine => saccharopine => acetoacetyl-CoA (M00032)
  Citrate cycle, first carbon oxidation, oxaloacetate => 2-oxoglutarate (M00010)
  Citrate cycle, second carbon oxidation, 2-oxoglutarate => oxaloacetate (M00011)
  Pyruvate oxidation, pyruvate => acetyl-CoA (M00307)
